A KEGG organism pathway
Organism: Streptomyces kanamyceticus (Prokaryotes > Bacteria > Actinomycetota > Streptomyces) (part 2 of 10)
The steps and any description are KEGG's general ones. This genome's genes are matched to them by orthology.

Reaction sequence 8:
9. L-Histidinol <=> L-Histidinal. L-Histidinol + NAD+ <=> L-Histidinal + NADH + H+ (R03012, EC 1.1.1.23). Catalysed by histidinol dehydrogenase: hisD (CP970_32425).
10. L-Histidinal <=> L-Histidine. L-Histidinal + H2O + NAD+ <=> L-Histidine + NADH + H+ (R01163, EC 1.1.1.23). Catalysed by histidinol dehydrogenase: hisD.

Reaction sequence 9:
1. L-Aspartate <=> 4-Phospho-L-aspartate. ATP + L-Aspartate <=> ADP + 4-Phospho-L-aspartate (R00480, EC 2.7.2.4). Catalysed by aspartate kinase: CP970_20200.
2. 4-Phospho-L-aspartate <=> L-Aspartate 4-semialdehyde. L-Aspartate 4-semialdehyde + Orthophosphate + NADP+ <=> 4-Phospho-L-aspartate + NADPH + H+ (R02291, EC 1.2.1.11). Catalysed by aspartate-semialdehyde dehydrogenase: CP970_20195, CP970_28700.
3. L-Aspartate 4-semialdehyde <=> (2S,4S)-4-Hydroxy-2,3,4,5-tetrahydrodipicolinate. L-Aspartate 4-semialdehyde + Pyruvate <=> (2S,4S)-4-Hydroxy-2,3,4,5-tetrahydrodipicolinate + H2O (R10147, EC 4.3.3.7). Catalysed by 4-hydroxy-tetrahydrodipicolinate synthase: dapA (CP970_11660), CP970_29395, dapA (CP970_33500).
4. (2S,4S)-4-Hydroxy-2,3,4,5-tetrahydrodipicolinate <=> 2,3,4,5-Tetrahydrodipicolinate. 2,3,4,5-Tetrahydrodipicolinate + NAD+ + H2O <=> (2S,4S)-4-Hydroxy-2,3,4,5-tetrahydrodipicolinate + NADH + H+ (R04198, EC 1.17.1.8). Catalysed by 4-hydroxy-tetrahydrodipicolinate reductase: CP970_11685. Alternatively: 2,3,4,5-Tetrahydrodipicolinate + NADP+ + H2O <=> (2S,4S)-4-Hydroxy-2,3,4,5-tetrahydrodipicolinate + NADPH + H+ (R04199, EC 1.17.1.8). Catalysed by 4-hydroxy-tetrahydrodipicolinate reductase: CP970_11685.
5. 2,3,4,5-Tetrahydrodipicolinate <=> N-Succinyl-2-L-amino-6-oxoheptanedioate. Succinyl-CoA + 2,3,4,5-Tetrahydrodipicolinate + H2O <=> CoA + N-Succinyl-2-L-amino-6-oxoheptanedioate (R04365, EC 2.3.1.117). Catalysed by 2,3,4,5-tetrahydropyridine-2,6-dicarboxylate N-succinyltransferase: CP970_01775, dapD (CP970_33400).
6. N-Succinyl-2-L-amino-6-oxoheptanedioate <=> N-Succinyl-LL-2,6-diaminoheptanedioate. N-Succinyl-LL-2,6-diaminoheptanedioate + 2-Oxoglutarate <=> N-Succinyl-2-L-amino-6-oxoheptanedioate + L-Glutamate (R04475, EC 2.6.1.17). Catalysed by acetylornithine/N-succinyldiaminopimelate aminotransferase: CP970_35910; N-succinyldiaminopimelate aminotransferase: dapC (CP970_20405).
7. N-Succinyl-LL-2,6-diaminoheptanedioate <=> LL-2,6-Diaminoheptanedioate. N-Succinyl-LL-2,6-diaminoheptanedioate + H2O <=> Succinate + LL-2,6-Diaminoheptanedioate (R02734, EC 3.5.1.18). Catalysed by succinyl-diaminopimelate desuccinylase: CP970_14935, CP970_38245.
8. LL-2,6-Diaminoheptanedioate <=> meso-2,6-Diaminoheptanedioate (R02735, EC 5.1.1.7). Catalysed by diaminopimelate epimerase: CP970_11375.
9. meso-2,6-Diaminoheptanedioate <=> L-Lysine. meso-2,6-Diaminoheptanedioate <=> L-Lysine + CO2 (R00451, EC 4.1.1.20). Catalysed by diaminopimelate decarboxylase: lysA (CP970_13745), CP970_26070, lysA (CP970_40870).

Reaction sequence 10:
1. Cob(II)yrinate a,c diamide <=> Adenosyl cobyrinate a,c diamide. 2 ATP + 2 Cob(II)yrinate a,c diamide + [Reduced NADPH---hemoprotein reductase] <=> 2 Triphosphate + 2 Adenosyl cobyrinate a,c diamide + [Oxidized NADPH---hemoprotein reductase] (R12184, EC 2.5.1.17). Catalysed by cob(I)alamin adenosyltransferase: CP970_13610; cob(I)alamin adenosyltransferase: cobO (CP970_33815).
2. Adenosyl cobyrinate a,c diamide <=> Adenosyl cobyrinate hexaamide. Adenosyl cobyrinate a,c diamide + 4 L-Glutamine + 4 ATP + 4 H2O <=> Adenosyl cobyrinate hexaamide + 4 L-Glutamate + 4 Orthophosphate + 4 ADP (R05225, EC 6.3.5.10). Catalysed by adenosylcobyric acid synthase: CP970_33825.
3. Adenosyl cobyrinate hexaamide <=> Adenosyl cobinamide. ATP + Adenosyl cobyrinate hexaamide + (R)-1-Aminopropan-2-ol <=> ADP + Orthophosphate + Adenosyl cobinamide (R07302, EC 6.3.1.10). Catalysed by adenosylcobinamide-phosphate synthase: CP970_33830.
4. Adenosyl cobinamide <=> Adenosyl cobinamide phosphate. Adenosyl cobinamide + ATP <=> Adenosyl cobinamide phosphate + ADP (R05221, EC 2.7.1.156). Catalysed by adenosylcobinamide kinase / adenosylcobinamide-phosphate guanylyltransferase: CP970_31785. Alternatively: Adenosyl cobinamide + GTP <=> Adenosyl cobinamide phosphate + GDP (R06558, EC 2.7.1.156). Catalysed by adenosylcobinamide kinase / adenosylcobinamide-phosphate guanylyltransferase: CP970_31785.
- Alternative to steps 3-4: Adenosyl cobyrinate hexaamide <=> Adenosyl cobinamide phosphate. Adenosyl cobyrinate hexaamide + D-1-Aminopropan-2-ol O-phosphate + ATP <=> Adenosyl cobinamide phosphate + ADP + Orthophosphate (R06529, EC 6.3.1.10). Catalysed by adenosylcobinamide-phosphate synthase: CP970_33830.
5. Adenosyl cobinamide phosphate <=> Adenosine-GDP-cobinamide. Adenosyl cobinamide phosphate + GTP <=> Adenosine-GDP-cobinamide + Diphosphate (R05222, EC 2.7.7.62). Catalysed by adenosylcobinamide kinase / adenosylcobinamide-phosphate guanylyltransferase: CP970_31785.
6. New starting compound: Dimethylbenzimidazole <=> N1-(5-Phospho-alpha-D-ribosyl)-5,6-dimethylbenzimidazole. Nicotinate D-ribonucleotide + Dimethylbenzimidazole <=> Nicotinate + N1-(5-Phospho-alpha-D-ribosyl)-5,6-dimethylbenzimidazole + H+ (R04148, EC 2.4.2.21). Catalysed by nicotinate-nucleotide--dimethylbenzimidazole phosphoribosyltransferase: cobT (CP970_31775), cobT (CP970_36030).
7. N1-(5-Phospho-alpha-D-ribosyl)-5,6-dimethylbenzimidazole <=> alpha-Ribazole. N1-(5-Phospho-alpha-D-ribosyl)-5,6-dimethylbenzimidazole + H2O <=> alpha-Ribazole + Orthophosphate (R04594, EC 3.1.3.73). Catalysed by ribonuclease H / adenosylcobalamin/alpha-ribazole phosphatase: CP970_08745, CP970_30790.
8. Adenosine-GDP-cobinamide + alpha-Ribazole <=> Cobamide coenzyme. Cobamide coenzyme + GMP <=> Adenosine-GDP-cobinamide + alpha-Ribazole (R05223, EC 2.7.8.26). Catalysed by adenosylcobinamide-GDP ribazoletransferase: CP970_31755.

Reaction sequence 11:
1. GTP <=> 2,5-Diamino-6-(5-phospho-D-ribosylamino)pyrimidin-4(3H)-one. GTP + 4 H2O <=> Formate + 2,5-Diamino-6-(5-phospho-D-ribosylamino)pyrimidin-4(3H)-one + 2 Orthophosphate (R00425, EC 3.5.4.25). Catalysed by 3,4-dihydroxy 2-butanone 4-phosphate synthase / GTP cyclohydrolase II: CP970_36850.
2. 2,5-Diamino-6-(5-phospho-D-ribosylamino)pyrimidin-4(3H)-one <=> 5-Amino-6-(5'-phosphoribosylamino)uracil. 2,5-Diamino-6-(5-phospho-D-ribosylamino)pyrimidin-4(3H)-one + H2O <=> 5-Amino-6-(5'-phosphoribosylamino)uracil + Ammonia (R03459, EC 3.5.4.26). Catalysed by diaminohydroxyphosphoribosylaminopyrimidine deaminase / 5-amino-6-(5-phosphoribosylamino)uracil reductase: ribD (CP970_36835).
3. 5-Amino-6-(5'-phosphoribosylamino)uracil <=> 5-Amino-6-(5'-phospho-D-ribitylamino)uracil. 5-Amino-6-(5'-phospho-D-ribitylamino)uracil + NADP+ <=> 5-Amino-6-(5'-phosphoribosylamino)uracil + NADPH + H+ (R03458, EC 1.1.1.193). Catalysed by diaminohydroxyphosphoribosylaminopyrimidine deaminase / 5-amino-6-(5-phosphoribosylamino)uracil reductase: ribD.
4. 5-Amino-6-(5'-phospho-D-ribitylamino)uracil <=> 5-Amino-6-(1-D-ribitylamino)uracil. 5-Amino-6-(5'-phospho-D-ribitylamino)uracil + H2O <=> 5-Amino-6-(1-D-ribitylamino)uracil + Orthophosphate (R07280, EC 3.1.3.104). Catalysed by FMN hydrolase / 5-amino-6-(5-phospho-D-ribitylamino)uracil phosphatase: CP970_30350, CP970_38225.
5. New starting compound: D-Ribulose 5-phosphate <=> L-3,4-Dihydroxybutan-2-one 4-phosphate. D-Ribulose 5-phosphate <=> L-3,4-Dihydroxybutan-2-one 4-phosphate + Formate (R07281, EC 4.1.99.12). Catalysed by 3,4-dihydroxy 2-butanone 4-phosphate synthase / GTP cyclohydrolase II: CP970_36850.
6. 5-Amino-6-(1-D-ribitylamino)uracil + L-3,4-Dihydroxybutan-2-one 4-phosphate <=> 6,7-Dimethyl-8-(D-ribityl)lumazine. 5-Amino-6-(1-D-ribitylamino)uracil + L-3,4-Dihydroxybutan-2-one 4-phosphate <=> 6,7-Dimethyl-8-(D-ribityl)lumazine + 2 H2O + Orthophosphate (R04457, EC 2.5.1.78). Catalysed by 6,7-dimethyl-8-ribityllumazine synthase: CP970_36855.
7. 6,7-Dimethyl-8-(D-ribityl)lumazine <=> Riboflavin. 2 6,7-Dimethyl-8-(D-ribityl)lumazine <=> Riboflavin + 5-Amino-6-(1-D-ribitylamino)uracil (R00066, EC 2.5.1.9). Catalysed by riboflavin synthase: CP970_36840.
8. Riboflavin <=> FMN. ATP + Riboflavin <=> ADP + FMN (R00549, EC 2.7.1.26). Catalysed by riboflavin kinase / FMN adenylyltransferase: CP970_11785.
9. FMN <=> FAD. ATP + FMN <=> Diphosphate + FAD (R00161, EC 2.7.7.2). Catalysed by riboflavin kinase / FMN adenylyltransferase: CP970_11785.

Reaction sequence 12:
1. Oxaloacetate <=> Phosphoenolpyruvate. GTP + Oxaloacetate <=> GDP + Phosphoenolpyruvate + CO2 (R00431, EC 4.1.1.32). Catalysed by phosphoenolpyruvate carboxykinase (GTP): CP970_15680. Alternatively: ITP + Oxaloacetate <=> IDP + Phosphoenolpyruvate + CO2 (R00726, EC 4.1.1.32). Catalysed by phosphoenolpyruvate carboxykinase (GTP): CP970_15680.
2. Phosphoenolpyruvate <=> 2-Phospho-D-glycerate. Reaction R00658 (CP970_25900), as in step 9 of reaction sequence 6.
3. 2-Phospho-D-glycerate <=> 3-Phospho-D-glycerate. Reaction R01518 (CP970_23555), as in step 8 of reaction sequence 6.
4. 3-Phospho-D-glycerate <=> 3-Phospho-D-glyceroyl phosphate. Reaction R01512 (pgk), as in step 7 of reaction sequence 6.
5. 3-Phospho-D-glyceroyl phosphate <=> D-Glyceraldehyde 3-phosphate. Reaction R01061 (CP970_08935, gap), as in step 6 of reaction sequence 6.
6. D-Glyceraldehyde 3-phosphate <=> Glycerone phosphate. Reaction R01015 (CP970_33235), as in step 5 of reaction sequence 6.
7. Glycerone phosphate + D-Glyceraldehyde 3-phosphate <=> D-Fructose 1,6-bisphosphate. Reaction R01068 (CP970_20370, CP970_37965), as in step 4 of reaction sequence 6.
8. D-Fructose 1,6-bisphosphate <=> D-Fructose 6-phosphate. D-Fructose 1,6-bisphosphate + H2O <=> D-Fructose 6-phosphate + Orthophosphate (R00762, EC 3.1.3.11). Catalysed by fructose-1,6-bisphosphatase II: glpX (CP970_15365).

Reaction sequence 13:
1. D-Glyceraldehyde 3-phosphate + Pyruvate <=> 1-Deoxy-D-xylulose 5-phosphate. Pyruvate + D-Glyceraldehyde 3-phosphate <=> 1-Deoxy-D-xylulose 5-phosphate + CO2 (R05636, EC 2.2.1.7). Catalysed by 1-deoxy-D-xylulose-5-phosphate synthase: dxs (CP970_04365), dxs (CP970_10075).
2. 1-Deoxy-D-xylulose 5-phosphate <=> 2-C-Methyl-D-erythritol 4-phosphate. 2-C-Methyl-D-erythritol 4-phosphate + NADP+ <=> 1-Deoxy-D-xylulose 5-phosphate + NADPH + H+ (R05688, EC 1.1.1.267). Catalysed by 1-deoxy-D-xylulose-5-phosphate reductoisomerase: CP970_11865.
3. 2-C-Methyl-D-erythritol 4-phosphate <=> 4-(Cytidine 5'-diphospho)-2-C-methyl-D-erythritol. 2-C-Methyl-D-erythritol 4-phosphate + CTP <=> 4-(Cytidine 5'-diphospho)-2-C-methyl-D-erythritol + Diphosphate (R05633, EC 2.7.7.60). Catalysed by 2-C-methyl-D-erythritol 4-phosphate cytidylyltransferase: CP970_23635.
4. 4-(Cytidine 5'-diphospho)-2-C-methyl-D-erythritol <=> 2-Phospho-4-(cytidine 5'-diphospho)-2-C-methyl-D-erythritol. 4-(Cytidine 5'-diphospho)-2-C-methyl-D-erythritol + ATP <=> 2-Phospho-4-(cytidine 5'-diphospho)-2-C-methyl-D-erythritol + ADP (R05634, EC 2.7.1.148). Catalysed by 4-diphosphocytidyl-2-C-methyl-D-erythritol kinase: CP970_25615.
5. 2-Phospho-4-(cytidine 5'-diphospho)-2-C-methyl-D-erythritol <=> 2-C-Methyl-D-erythritol 2,4-cyclodiphosphate. 2-Phospho-4-(cytidine 5'-diphospho)-2-C-methyl-D-erythritol <=> 2-C-Methyl-D-erythritol 2,4-cyclodiphosphate + CMP (R05637, EC 4.6.1.12). Catalysed by 2-C-methyl-D-erythritol 2,4-cyclodiphosphate synthase: CP970_23640.
6. 2-C-Methyl-D-erythritol 2,4-cyclodiphosphate <=> 1-Hydroxy-2-methyl-2-butenyl 4-diphosphate. 2-C-Methyl-D-erythritol 2,4-cyclodiphosphate + 2 Reduced ferredoxin <=> 1-Hydroxy-2-methyl-2-butenyl 4-diphosphate + H2O + 2 Oxidized ferredoxin (R08689, EC 1.17.7.1). Catalysed by (E)-4-hydroxy-3-methylbut-2-enyl-diphosphate synthase: CP970_04370, CP970_11855. Alternatively: 1-Hydroxy-2-methyl-2-butenyl 4-diphosphate + H2O + Oxidized flavodoxin <=> 2-C-Methyl-D-erythritol 2,4-cyclodiphosphate + Reduced flavodoxin (R10859, EC 1.17.7.3). Catalysed by (E)-4-hydroxy-3-methylbut-2-enyl-diphosphate synthase: CP970_04370, CP970_11855.
7. 1-Hydroxy-2-methyl-2-butenyl 4-diphosphate <=> Isopentenyl diphosphate. 1-Hydroxy-2-methyl-2-butenyl 4-diphosphate + 2 Reduced ferredoxin + 2 H+ <=> Isopentenyl diphosphate + 2 Oxidized ferredoxin + H2O (R05884, EC 1.17.7.4). Catalysed by 4-hydroxy-3-methylbut-2-en-1-yl diphosphate reductase: CP970_15335.
8. Isopentenyl diphosphate <=> Dimethylallyl diphosphate (R01123, EC 5.3.3.2). Catalysed by isopentenyl-diphosphate Delta-isomerase: CP970_04465.

Reaction sequence 14:
1. L-Glutamyl-tRNA(Glu) <=> (S)-4-Amino-5-oxopentanoate. L-Glutamyl-tRNA(Glu) + NADPH + H+ <=> (S)-4-Amino-5-oxopentanoate + tRNA(Glu) + NADP+ (R04109, EC 1.2.1.70). Catalysed by glutamyl-tRNA reductase: CP970_18730.
2. (S)-4-Amino-5-oxopentanoate <=> 5-Aminolevulinate. 5-Aminolevulinate <=> (S)-4-Amino-5-oxopentanoate (R02272, EC 5.4.3.8). Catalysed by glutamate-1-semialdehyde 2,1-aminomutase: hemL (CP970_18505), CP970_18595, CP970_42190.
3. 5-Aminolevulinate <=> Porphobilinogen. 2 5-Aminolevulinate <=> Porphobilinogen + 2 H2O (R00036, EC 4.2.1.24). Catalysed by porphobilinogen synthase: hemB (CP970_18715).
4. Porphobilinogen <=> Hydroxymethylbilane. 4 Porphobilinogen + H2O <=> Hydroxymethylbilane + 4 Ammonia (R00084, EC 2.5.1.61). Catalysed by hydroxymethylbilane synthase: hemC (CP970_00640), CP970_18725.
5. Hydroxymethylbilane <=> Uroporphyrinogen III. Hydroxymethylbilane <=> Uroporphyrinogen III + H2O (R03165, EC 4.2.1.75). Catalysed by uroporphyrinogen-III synthase: CP970_26935; uroporphyrinogen III methyltransferase / synthase: CP970_18720.
6. Uroporphyrinogen III <=> Coproporphyrinogen III. Uroporphyrinogen III <=> Coproporphyrinogen III + 4 CO2 (R03197, EC 4.1.1.37). Catalysed by uroporphyrinogen decarboxylase: hemE (CP970_10025).
7. Coproporphyrinogen III <=> Coproporphyrin III. Coproporphyrinogen III + 3 Oxygen <=> Coproporphyrin III + 3 Hydrogen peroxide (R04178, EC 1.3.3.15). Catalysed by protoporphyrinogen/coproporphyrinogen III oxidase: hemG (CP970_10010), hemG (CP970_14700).
8. Coproporphyrin III <=> Fe-coproporphyrin III. Fe-coproporphyrin III + 2 H+ <=> Coproporphyrin III + Fe2+ (R11329, EC 4.99.1.9). Catalysed by protoporphyrin/coproporphyrin ferrochelatase: CP970_10975.
9. Fe-coproporphyrin III <=> Heme. Fe-coproporphyrin III + 2 Hydrogen peroxide <=> Heme + 2 CO2 + 4 H2O (R11522, EC 1.3.98.5). Catalysed by hydrogen peroxide-dependent heme synthase: CP970_10005.

Reaction sequence 15:
1. ADP <=> dADP. dADP + Thioredoxin disulfide + H2O <=> Thioredoxin + ADP (R02017, EC 1.17.4.1). Catalysed by ribonucleoside-diphosphate reductase alpha chain: CP970_11310, CP970_14405; ribonucleoside-diphosphate reductase beta chain: CP970_14410.
2. dADP <=> dATP. ATP + dADP <=> ADP + dATP (R01137, EC 2.7.4.6). Catalysed by nucleoside-diphosphate kinase: CP970_28955.
3. New starting compound: GDP <=> dGDP. dGDP + Thioredoxin disulfide + H2O <=> GDP + Thioredoxin (R02019, EC 1.17.4.1). Catalysed by ribonucleoside-diphosphate reductase alpha chain: CP970_11310, CP970_14405; ribonucleoside-diphosphate reductase beta chain: CP970_14410.
4. dGDP <=> dGTP. ATP + dGDP <=> ADP + dGTP (R01857, EC 2.7.4.6). Catalysed by nucleoside-diphosphate kinase: CP970_28955.
5. New starting compound: CDP <=> dCDP. dCDP + Thioredoxin disulfide + H2O <=> Thioredoxin + CDP (R02024, EC 1.17.4.1). Catalysed by ribonucleoside-diphosphate reductase alpha chain: CP970_11310, CP970_14405; ribonucleoside-diphosphate reductase beta chain: CP970_14410.
6. dCDP <=> dCTP. ATP + dCDP <=> ADP + dCTP (R02326, EC 2.7.4.6). Catalysed by nucleoside-diphosphate kinase: CP970_28955.
7. New starting compound: UDP <=> dUDP. dUDP + Thioredoxin disulfide + H2O <=> Thioredoxin + UDP (R02018, EC 1.17.4.1). Catalysed by ribonucleoside-diphosphate reductase alpha chain: CP970_11310, CP970_14405; ribonucleoside-diphosphate reductase beta chain: CP970_14410.
8. dUDP <=> dUTP. ATP + dUDP <=> ADP + dUTP (R02331, EC 2.7.4.6). Catalysed by nucleoside-diphosphate kinase: CP970_28955.

Reaction sequence 16:
1. L-Aspartate <=> Iminoaspartate. L-Aspartate + Oxygen <=> Iminoaspartate + Hydrogen peroxide (R00481, EC 1.4.3.16). Catalysed by L-aspartate oxidase: CP970_19040. Alternatively: L-Aspartate + NAD+ <=> Iminoaspartate + NADH + H+ (R07410, EC 1.4.1.21). Catalysed by aspartate dehydrogenase: CP970_35285. Alternatively: L-Aspartate + NADP+ <=> Iminoaspartate + NADPH + H+ (R07407, EC 1.4.1.21). Catalysed by aspartate dehydrogenase: CP970_35285.
2. Iminoaspartate <=> Quinolinate. Quinolinate + 2 H2O + Orthophosphate <=> Iminoaspartate + Glycerone phosphate (R04292, EC 2.5.1.72). Catalysed by quinolinate synthase: nadA (CP970_31845).
3. Quinolinate <=> Nicotinate D-ribonucleotide. Nicotinate D-ribonucleotide + Diphosphate + CO2 <=> Quinolinate + 5-Phospho-alpha-D-ribose 1-diphosphate (R03348, EC 2.4.2.19). Catalysed by nicotinate-nucleotide pyrophosphorylase (carboxylating): CP970_19035.
4. Nicotinate D-ribonucleotide <=> Deamino-NAD+. ATP + Nicotinate D-ribonucleotide <=> Diphosphate + Deamino-NAD+ (R03005, EC 2.7.7.18). Catalysed by nicotinate-nucleotide adenylyltransferase: CP970_29075.
5. Deamino-NAD+ <=> NAD+. ATP + Deamino-NAD+ + Ammonia <=> AMP + Diphosphate + NAD+ (R00189, EC 6.3.1.5). Catalysed by NAD+ synthase: CP970_06580. Alternatively: ATP + Deamino-NAD+ + L-Glutamine + H2O <=> AMP + Diphosphate + NAD+ + L-Glutamate (R00257, EC 6.3.5.1). Catalysed by NAD+ synthase (glutamine-hydrolysing): CP970_31230.

Reaction sequence 17:
1. Deoxynogalonate <=> Nogalonate. Deoxynogalonate + Oxygen <=> Nogalonate + H2O (R09327, EC 1.13.12.22). Catalysed by deoxynogalonate / 12-deoxyaklanonic acid monooxygenase: CP970_39835.
2. Nogalonate <=> Methyl nogalonate. Nogalonate + S-Adenosyl-L-methionine <=> Methyl nogalonate + S-Adenosyl-L-homocysteine (R06675, EC 2.1.1.-). Catalysed by O-methyltransferase / aklanonic acid methyltransferase: CP970_39700.
3. Methyl nogalonate <=> Nogalaviketone (R09328, EC 5.5.1.26). Catalysed by nogalonic acid methyl ester cyclase / aklanonic acid methyl ester cyclase: CP970_39840.
4. Nogalaviketone <=> Nogalavinone. Nogalaviketone + NADPH + H+ <=> Nogalavinone + NADP+ (R09329, EC 1.1.1.-). Catalysed by nogalaviketone/aklaviketone reductase: CP970_39835.
5. New starting compound: 12-Deoxyaklanonic acid <=> Aklanonate. 12-Deoxyaklanonic acid + Oxygen <=> Aklanonate + H2O (R06679, EC 1.13.12.-). Catalysed by deoxynogalonate / 12-deoxyaklanonic acid monooxygenase: CP970_39835.
6. Aklanonate <=> Methyl aklanonate. Aklanonate + S-Adenosyl-L-methionine <=> Methyl aklanonate + S-Adenosyl-L-homocysteine (R06680, EC 2.1.1.288). Catalysed by O-methyltransferase / aklanonic acid methyltransferase: CP970_39700.
7. Methyl aklanonate <=> Aklaviketone (R06681, EC 5.5.1.23). Catalysed by nogalonic acid methyl ester cyclase / aklanonic acid methyl ester cyclase: CP970_39840.
8. Aklaviketone <=> Aklavinone. Aklaviketone + NADPH + H+ <=> Aklavinone + NADP+ (R06682, EC 1.1.1.362). Catalysed by nogalaviketone/aklaviketone reductase: CP970_39835.

Reaction sequence 18:
1. L-Glutamyl-tRNA(Glu) <=> (S)-4-Amino-5-oxopentanoate. Reaction R04109 (CP970_18730), as in step 1 of reaction sequence 14.
2. (S)-4-Amino-5-oxopentanoate <=> 5-Aminolevulinate. Reaction R02272 (hemL, CP970_18595, CP970_42190), as in step 2 of reaction sequence 14.
3. 5-Aminolevulinate <=> Porphobilinogen. Reaction R00036 (hemB), as in step 3 of reaction sequence 14.
4. Porphobilinogen <=> Hydroxymethylbilane. Reaction R00084 (hemC, CP970_18725), as in step 4 of reaction sequence 14.
5. Hydroxymethylbilane <=> Uroporphyrinogen III. Reaction R03165 (CP970_26935, CP970_18720), as in step 5 of reaction sequence 14.
6. Uroporphyrinogen III <=> Precorrin 2. 2 S-Adenosyl-L-methionine + Uroporphyrinogen III <=> 2 S-Adenosyl-L-homocysteine + Precorrin 2 (R03194, EC 2.1.1.107). Catalysed by uroporphyrin-III C-methyltransferase / precorrin-2 dehydrogenase / sirohydrochlorin ferrochelatase: cobA (CP970_36035); uroporphyrinogen III methyltransferase / synthase: CP970_18720.
7. Precorrin 2 <=> Sirohydrochlorin. Precorrin 2 + NAD+ <=> Sirohydrochlorin + NADH + H+ (R03947, EC 1.3.1.76). Catalysed by uroporphyrin-III C-methyltransferase / precorrin-2 dehydrogenase / sirohydrochlorin ferrochelatase: cobA.
8. Sirohydrochlorin <=> Siroheme. Siroheme + 2 H+ <=> Fe2+ + Sirohydrochlorin (R02864, EC 4.99.1.4). Catalysed by uroporphyrin-III C-methyltransferase / precorrin-2 dehydrogenase / sirohydrochlorin ferrochelatase: cobA.

Reaction sequence 19:
1. D-Fructose 6-phosphate <=> D-Glucosamine 6-phosphate. L-Glutamine + D-Fructose 6-phosphate <=> L-Glutamate + D-Glucosamine 6-phosphate (R00768, EC 2.6.1.16). Catalysed by glutamine---fructose-6-phosphate transaminase (isomerizing): CP970_14340, glmS (CP970_27905).
2. D-Glucosamine 6-phosphate <=> alpha-D-Glucosamine 1-phosphate. alpha-D-Glucosamine 1-phosphate <=> D-Glucosamine 6-phosphate (R02060, EC 5.4.2.10). Catalysed by phosphoglucosamine mutase: CP970_17175.
3. alpha-D-Glucosamine 1-phosphate <=> N-Acetyl-alpha-D-glucosamine 1-phosphate. Acetyl-CoA + alpha-D-Glucosamine 1-phosphate <=> CoA + N-Acetyl-alpha-D-glucosamine 1-phosphate (R05332, EC 2.3.1.157). Catalysed by bifunctional UDP-N-acetylglucosamine pyrophosphorylase / glucosamine-1-phosphate N-acetyltransferase: glmU (CP970_25740).
4. N-Acetyl-alpha-D-glucosamine 1-phosphate <=> UDP-N-acetyl-alpha-D-glucosamine. UTP + N-Acetyl-alpha-D-glucosamine 1-phosphate <=> Diphosphate + UDP-N-acetyl-alpha-D-glucosamine (R00416, EC 2.7.7.23). Catalysed by bifunctional UDP-N-acetylglucosamine pyrophosphorylase / glucosamine-1-phosphate N-acetyltransferase: glmU.
5. UDP-N-acetyl-alpha-D-glucosamine <=> UDP-N-acetyl-3-(1-carboxyvinyl)-D-glucosamine. Phosphoenolpyruvate + UDP-N-acetyl-alpha-D-glucosamine <=> UDP-N-acetyl-3-(1-carboxyvinyl)-D-glucosamine + Orthophosphate (R00660, EC 2.5.1.7). Catalysed by UDP-N-acetylglucosamine 1-carboxyvinyltransferase: CP970_10295, murA (CP970_26980).
6. UDP-N-acetyl-3-(1-carboxyvinyl)-D-glucosamine <=> UDP-N-acetylmuramate. UDP-N-acetylmuramate + NAD+ <=> UDP-N-acetyl-3-(1-carboxyvinyl)-D-glucosamine + NADH + H+ (R03191, EC 1.3.1.98). Catalysed by UDP-N-acetylmuramate dehydrogenase: CP970_17500. Alternatively: UDP-N-acetylmuramate + NADP+ <=> UDP-N-acetyl-3-(1-carboxyvinyl)-D-glucosamine + NADPH + H+ (R03192, EC 1.3.1.98). Catalysed by UDP-N-acetylmuramate dehydrogenase: CP970_17500.

Reaction sequence 20:
1. Acetyl-CoA + Oxaloacetate <=> Citrate. Reaction R00351 (CP970_11090, CP970_11095, CP970_24400, CP970_28100), as in step 1 of reaction sequence 2.
2. Citrate <=> cis-Aconitate. Reaction R01325 (acnA), as in step 2 of reaction sequence 2.
3. cis-Aconitate <=> Isocitrate. Reaction R01900 (acnA), as in step 2 of reaction sequence 2.
4. Isocitrate <=> Glyoxylate. Isocitrate <=> Succinate + Glyoxylate (R00479, EC 4.1.3.1). Catalysed by isocitrate/methylisocitrate lyase: aceA (CP970_01985).
5. Acetyl-CoA + Glyoxylate <=> (S)-Malate. (S)-Malate + CoA <=> Acetyl-CoA + H2O + Glyoxylate (R00472, EC 2.3.3.9). Catalysed by malate synthase: CP970_01990, CP970_07965.
6. (S)-Malate <=> Oxaloacetate. Reaction R00342 (CP970_16700), as in step 10 of reaction sequence 2.

Reaction sequence 21:
1. L-Aspartate <=> 4-Phospho-L-aspartate. Reaction R00480 (CP970_20200), as in step 1 of reaction sequence 9.
2. 4-Phospho-L-aspartate <=> L-Aspartate 4-semialdehyde. Reaction R02291 (CP970_20195, CP970_28700), as in step 2 of reaction sequence 9.
3. L-Aspartate 4-semialdehyde <=> L-Homoserine. L-Homoserine + NAD+ <=> L-Aspartate 4-semialdehyde + NADH + H+ (R01773, EC 1.1.1.3). Catalysed by homoserine dehydrogenase: CP970_13740. Alternatively: L-Homoserine + NADP+ <=> L-Aspartate 4-semialdehyde + NADPH + H+ (R01775, EC 1.1.1.3). Catalysed by homoserine dehydrogenase: CP970_13740.
4. L-Homoserine <=> O-Phospho-L-homoserine. ATP + L-Homoserine <=> ADP + O-Phospho-L-homoserine (R01771, EC 2.7.1.39). Catalysed by homoserine kinase: CP970_13730.
5. O-Phospho-L-homoserine <=> L-Threonine. O-Phospho-L-homoserine + H2O <=> L-Threonine + Orthophosphate (R01466, EC 4.2.3.1). Catalysed by threonine synthase: CP970_13735, CP970_23925.

Reaction sequence 22:
1. Xanthine <=> Urate. Xanthine + NAD+ + H2O <=> Urate + NADH + H+ (R02103, EC 1.17.1.4). Catalysed by xanthine dehydrogenase YagR molybdenum-binding subunit: CP970_40450, CP970_41815; xanthine dehydrogenase YagS FAD-binding subunit: CP970_40445, CP970_41820; xanthine dehydrogenase small subunit: CP970_43500; xanthine dehydrogenase large subunit: xdhB (CP970_43495); xanthine dehydrogenase YagT iron-sulfur-binding subunit: CP970_40440, CP970_41825.
2. Urate <=> 5-Hydroxyisourate. Urate + Oxygen + H2O <=> 5-Hydroxyisourate + Hydrogen peroxide (R02106, EC 1.7.3.3). Catalysed by urate oxidase: pucL (CP970_08370).
3. 5-Hydroxyisourate <=> 5-Hydroxy-2-oxo-4-ureido-2,5-dihydro-1H-imidazole-5-carboxylate. 5-Hydroxyisourate + H2O <=> 5-Hydroxy-2-oxo-4-ureido-2,5-dihydro-1H-imidazole-5-carboxylate (R06601, EC 3.5.2.17). Catalysed by 5-hydroxyisourate hydrolase: uraH (CP970_08375).
4. 5-Hydroxy-2-oxo-4-ureido-2,5-dihydro-1H-imidazole-5-carboxylate <=> (S)-Allantoin. 5-Hydroxy-2-oxo-4-ureido-2,5-dihydro-1H-imidazole-5-carboxylate <=> (S)-Allantoin + CO2 (R06604, EC 4.1.1.97). Catalysed by 2-oxo-4-hydroxy-4-carboxy-5-ureidoimidazoline decarboxylase: uraD (CP970_08380), CP970_16440.
5. (S)-Allantoin <=> Allantoate. (S)-Allantoin + H2O <=> Allantoate (R02425, EC 3.5.2.5). Catalysed by allantoinase: allB (CP970_07910).
6. Allantoate <=> Urea. Allantoate + H2O <=> (S)-Ureidoglycolate + Urea (R02422, EC 3.5.3.4). Catalysed by allantoicase: alc (CP970_07905).

Reaction sequence 23:
1. UDP <=> dUDP. Reaction R02018 (CP970_11310, CP970_14405, CP970_14410), as in step 7 of reaction sequence 15.
2. dUDP <=> dUTP. Reaction R02331 (CP970_28955), as in step 8 of reaction sequence 15.
3. dUTP <=> dUMP. dUTP + H2O <=> dUMP + Diphosphate (R02100, EC 3.6.1.23). Catalysed by dUTP diphosphatase: CP970_10935.
4. dUMP <=> dTMP. 5,10-Methylenetetrahydrofolate + dUMP + NADPH + H+ <=> Tetrahydrofolate + dTMP + NADP+ (R06613, EC 2.1.1.148). Catalysed by thymidylate synthase (FAD): CP970_11665.
5. dTMP <=> dTDP. ATP + dTMP <=> ADP + dTDP (R02094, EC 2.7.4.9). Catalysed by dTMP kinase: CP970_19570.
6. dTDP <=> dTTP. ATP + dTDP <=> ADP + dTTP (R02093, EC 2.7.4.6). Catalysed by nucleoside-diphosphate kinase: CP970_28955.

Reaction sequence 24 (genes listed for only part of it):
1. AMP <=> IMP. Reaction R00181. No gene is listed for this step.
2. IMP <=> Inosine. IMP + H2O <=> Inosine + Orthophosphate (R01126, EC 3.1.3.5). Catalysed by 5'-nucleotidase: CP970_23250; 5'-nucleotidase: CP970_27550.
3. From the substrate of step 1: AMP <=> Adenosine. AMP + H2O <=> Adenosine + Orthophosphate (R00183, EC 3.1.3.5). Catalysed by 5'-nucleotidase: CP970_23250; 5'-nucleotidase: CP970_27550.
4. Adenosine <=> Inosine. Adenosine + H2O <=> Inosine + Ammonia (R01560, EC 3.5.4.4). Catalysed by adenosine deaminase: CP970_16135, CP970_17485; purine-nucleoside/S-methyl-5'-thioadenosine phosphorylase / adenosine deaminase: pgeF (CP970_32275).
5. Inosine <=> Hypoxanthine. Inosine + Orthophosphate <=> Hypoxanthine + alpha-D-Ribose 1-phosphate (R01863, EC 2.4.2.1). Catalysed by purine-nucleoside phosphorylase: CP970_16035; purine-nucleoside/S-methyl-5'-thioadenosine phosphorylase / adenosine deaminase: pgeF.
6. Hypoxanthine <=> Xanthine. Hypoxanthine + NAD+ + H2O <=> Xanthine + NADH + H+ (R01768, EC 1.17.1.4). Catalysed by xanthine dehydrogenase YagR molybdenum-binding subunit: CP970_40450, CP970_41815; xanthine dehydrogenase YagS FAD-binding subunit: CP970_40445, CP970_41820; xanthine dehydrogenase small subunit: CP970_43500; xanthine dehydrogenase large subunit: xdhB; xanthine dehydrogenase YagT iron-sulfur-binding subunit: CP970_40440, CP970_41825.
7. Xanthine <=> Urate. Reaction R02103 (CP970_40450, CP970_41815, CP970_40445, CP970_41820, CP970_43500, xdhB, CP970_40440, CP970_41825), as in step 1 of reaction sequence 22.

Reaction sequence 25:
1. Chorismate <=> 3-[(1-Carboxyvinyl)oxy]benzoate. Chorismate <=> 3-[(1-Carboxyvinyl)oxy]benzoate + H2O (R10666, EC 4.2.1.151). Catalysed by chorismate dehydratase: CP970_18240.
2. 3-[(1-Carboxyvinyl)oxy]benzoate <=> 6-Amino-6-deoxyfutalosine. S-Adenosyl-L-methionine + 3-[(1-Carboxyvinyl)oxy]benzoate + H2O <=> 6-Amino-6-deoxyfutalosine + L-Methionine + HCO3- (R10667, EC 2.5.1.120). Catalysed by aminodeoxyfutalosine synthase: mqnE (CP970_18415).
3. 6-Amino-6-deoxyfutalosine <=> Futalosine. 6-Amino-6-deoxyfutalosine + H2O <=> Futalosine + Ammonia (R10695, EC 3.5.4.40). Catalysed by aminodeoxyfutalosine deaminase: CP970_11975.
4. Futalosine <=> Dehypoxanthine futalosine. Futalosine + H2O <=> Dehypoxanthine futalosine + Hypoxanthine (R08587, EC 3.2.2.26). Catalysed by futalosine hydrolase: CP970_24160.
5. Dehypoxanthine futalosine <=> Cyclic dehypoxanthine futalosine. Dehypoxanthine futalosine + S-Adenosyl-L-methionine <=> Cyclic dehypoxanthine futalosine + 5'-Deoxyadenosine + L-Methionine (R08588, EC 1.21.98.1). Catalysed by cyclic dehypoxanthinyl futalosine synthase: mqnC (CP970_17935).
6. Cyclic dehypoxanthine futalosine <=> 1,4-Dihydroxy-6-naphthoate. Cyclic dehypoxanthine futalosine <=> 1,4-Dihydroxy-6-naphthoate + Glycerone (R08589, EC 4.1.99.29). Catalysed by 5,8-dihydroxy-2-naphthoate synthase: CP970_24155.

Reaction sequence 26:
1. Ammonia <=> L-Glutamine. ATP + L-Glutamate + Ammonia <=> ADP + Orthophosphate + L-Glutamine (R00253, EC 6.3.1.2). Catalysed by glutamine synthetase: CP970_29640, CP970_31305, CP970_31465, glnA (CP970_31575), CP970_35665.

The pathway described above: Metabolic pathways - Streptomyces kanamyceticus
KEGG pathway ska01100
